One subsystem of AGORA2 Thermus scotoductus DSM 8553, a genome-scale metabolic model of Thermus scotoductus DSM 8553, version 2.01: 11 reactions and 12 genes.

1. 3-deoxy-D-arabino-heptulosonate 7-phosphate synthetase, EC 4.1.2.15
   D-Erythrose 4-phosphate + H2O + Phosphoenolpyruvate -> 2-Dehydro-3-deoxy-D-arabino-heptonate 7-phosphate + phosphate  (cytosol)
   Genes: unknown genes and (aroF [F604_RS0100595] or F604_RS0105165)

2. 3-dehydroquinate synthase, EC 4.2.3.4
   2-Dehydro-3-deoxy-D-arabino-heptonate 7-phosphate -> 3-Dehydroquinate + phosphate  (cytosol)
   Genes: F604_RS0105705

3. 3-dehydroquinate dehydratase, irreversible, EC 4.2.1.10
   3-Dehydroquinate -> 3-Dehydroshikimate + H2O  (cytosol)
   Genes: aroQ [F604_RS0107150]

4. shikimate dehydrogenase, EC 1.1.1.25
   3-Dehydroshikimate + H+ + NADPH <-> NADP+ + Shikimate  (cytosol)
   Genes: aroE [F604_RS0101420]

5. shikimate kinase, EC 2.7.1.71
   ATP + Shikimate -> ADP + H+ + Shikimate 5-phosphate  (cytosol)
   Genes: F604_RS0105700

6. 3-phosphoshikimate 1-carboxyvinyltransferase, EC 2.5.1.19
   Phosphoenolpyruvate + Shikimate 5-phosphate <-> 5-O-(1-Carboxyvinyl)-3-phosphoshikimate + phosphate  (cytosol)
   Genes: aroA [F604_RS0106790]

7. chorismate synthase, EC 4.2.3.5
   5-O-(1-Carboxyvinyl)-3-phosphoshikimate -> chorismate + phosphate  (cytosol)
   Genes: aroC [F604_RS0105695]

8. chorismate mutase, EC 5.4.99.5
   chorismate -> Prephenate  (cytosol)
   Genes: aroH [F604_RS0101850]

9. prephenate dehydratase, EC 4.2.1.51
   H+ + Prephenate -> CO2 + H2O + keto-phenylpyruvate  (cytosol)
   Genes: pheA [F604_RS0106660]

10. Phenylalanine Transaminase, EC 2.6.1.1, 2.6.1.42, 2.6.1.5, 2.6.1.57, 2.6.1.58, 2.6.1.9
   2-Oxoglutarate + L-phenylalanine <-> L-glutamate + keto-phenylpyruvate  (cytosol)
   Genes: F604_RS0108290 and unknown gene

11. Phenylacetate Coenzyme A Ligase, EC 6.2.1.30
   ATP + CoA + phenylacetate -> AMP + phenylacetyl-CoA(4-) + Diphosphate  (cytosol)
   Genes: F604_RS0104290

Genes: aroH, aroC, aroF, F604_RS0105165, F604_RS0105705, aroQ, F604_RS0104290, F604_RS0108290, pheA, aroA, aroE, F604_RS0105700

Subsystem: Phenylalanine metabolism